One subsystem of AGORA2 Staphylococcus aureus M0529, a genome-scale metabolic model of Staphylococcus aureus M0529, version 2.01: 124 reactions and 11 genes.

1. 2-methylpropionyl-ACPmalonyl-[acyl-carrier-protein] C-acyltransferase (decarboxylating), EC 2.3.1.41
   2-methylpropionyl-ACP,isobutyryl-ACP + proton + Malonyl-[acyl-carrier protein] => 4-methyl-3-oxo-pentanoyl-ACP + acyl carrier protein + Carbon dioxide  (cytosol)
   Genes: U5E_RS12300 and U5E_RS12305

2. 4-methyl-3-oxo-pentanoyl-ACPNADP+ oxidoreductase, EC 1.1.1.100
   4-methyl-3-oxo-pentanoyl-ACP + proton + Nicotinamide adenine dinucleotide phosphate - reduced <=> 4-methyl-3-hydroxy-pentanoyl-ACP + Nicotinamide adenine dinucleotide phosphate  (cytosol)
   Genes: U5E_RS13585

3. 3-methylbutanoyl-ACPmalonyl-[acyl-carrier-protein] C-acyltransferase (decarboxylating), EC 2.3.1.41
   3-methylbutanoyl-ACP,isovaleryl-ACP + proton + Malonyl-[acyl-carrier protein] => 5-methyl-3-oxo-hexanoyl-ACP + acyl carrier protein + Carbon dioxide  (cytosol)
   Genes: U5E_RS12300 and U5E_RS12305

4. 5-methyl-3-oxo-hexanoyl-ACPNADP+ oxidoreductase, EC 1.1.1.100
   5-methyl-3-oxo-hexanoyl-ACP + proton + Nicotinamide adenine dinucleotide phosphate - reduced <=> 5-methyl-3-hydroxy-hexanoyl-ACP + Nicotinamide adenine dinucleotide phosphate  (cytosol)
   Genes: U5E_RS13585

5. 5-methyl-3-hydroxy-hexanoyl-ACP hydro-lyase, EC 4.2.1.59
   5-methyl-3-hydroxy-hexanoyl-ACP => 5-methyl-trans-hex-2-enoyl-ACP + Water  (cytosol)

6. 5-methyl-trans-hex-2-enoyl-ACPNAD+ oxidoreductase (A-specific), EC 1.3.1.9
   5-methyl-trans-hex-2-enoyl-ACP + proton + Nicotinamide adenine dinucleotide - reduced => 5-methyl-hexanoyl-ACP + Nicotinamide adenine dinucleotide  (cytosol)
   Genes: U5E_RS12435

7. 5-methyl-hexanoyl-ACPmalonyl-[acyl-carrier-protein] C-acyltransferase (decarboxylating), EC 2.3.1.41
   5-methyl-hexanoyl-ACP + proton + Malonyl-[acyl-carrier protein] => 7-methyl-3-oxo-octanoyl-ACP + acyl carrier protein + Carbon dioxide  (cytosol)
   Genes: U5E_RS12300 and U5E_RS12305

8. 7-methyl-3-oxo-octanoyl-ACPNADP+ oxidoreductase, EC 1.1.1.100
   7-methyl-3-oxo-octanoyl-ACP + proton + Nicotinamide adenine dinucleotide phosphate - reduced <=> 7-methyl-3-hydroxy-octanoyl-ACP + Nicotinamide adenine dinucleotide phosphate  (cytosol)
   Genes: U5E_RS13585

9. 7-methyl-3-hydroxy-octanoyl-ACP hydro-lyase, EC 4.2.1.59
   7-methyl-3-hydroxy-octanoyl-ACP => 7-methyl-trans-oct-2-enoyl-ACP + Water  (cytosol)

10. 7-methyl-trans-oct-2-enoyl-ACPNAD+ oxidoreductase (A-specific), EC 1.3.1.9
   7-methyl-trans-oct-2-enoyl-ACP + proton + Nicotinamide adenine dinucleotide - reduced => 7-methyl-octanoyl-ACP + Nicotinamide adenine dinucleotide  (cytosol)
   Genes: U5E_RS12435

11. 7-methyl-octanoyl-ACPmalonyl-[acyl-carrier-protein] C-acyltransferase (decarboxylating), EC 2.3.1.41
   7-methyl-octanoyl-ACP + proton + Malonyl-[acyl-carrier protein] => 9-methyl-3-oxo-decanoyl-ACP + acyl carrier protein + Carbon dioxide  (cytosol)
   Genes: U5E_RS12305 and U5E_RS12300

12. 9-methyl-3-oxo-decanoyl-ACPNADP+ oxidoreductase, EC 1.1.1.100
   9-methyl-3-oxo-decanoyl-ACP + proton + Nicotinamide adenine dinucleotide phosphate - reduced <=> 9-methyl-3-hydroxy-decanoyl-ACP + Nicotinamide adenine dinucleotide phosphate  (cytosol)
   Genes: U5E_RS13585

13. 9-methyl-3-hydroxy-decanoyl-ACP hydro-lyase, EC 4.2.1.59
   9-methyl-3-hydroxy-decanoyl-ACP => 9-methyl-trans-dec-2-enoyl-ACP + Water  (cytosol)

14. 9-methyl-trans-dec-2-enoyl-ACPNAD+ oxidoreductase (A-specific), EC 1.3.1.9
   9-methyl-trans-dec-2-enoyl-ACP + proton + Nicotinamide adenine dinucleotide - reduced => 9-methyl-decanoyl-ACP + Nicotinamide adenine dinucleotide  (cytosol)
   Genes: U5E_RS12435

15. 9-methyl-decanoyl-ACPmalonyl-[acyl-carrier-protein] C-acyltransferase (decarboxylating), EC 2.3.1.41
   9-methyl-decanoyl-ACP + proton + Malonyl-[acyl-carrier protein] => 11-methyl-3-oxo-dodecanoyl-ACP + acyl carrier protein + Carbon dioxide  (cytosol)
   Genes: U5E_RS12305 and U5E_RS12300

16. 11-methyl-3-oxo-dodecanoyl-ACPNADP+ oxidoreductase, EC 1.1.1.100
   11-methyl-3-oxo-dodecanoyl-ACP + proton + Nicotinamide adenine dinucleotide phosphate - reduced <=> 11-methyl-3-hydroxy-dodecanoyl-ACP + Nicotinamide adenine dinucleotide phosphate  (cytosol)
   Genes: U5E_RS13585

17. 11-methyl-3-hydroxy-dodecanoyl-ACP hydro-lyase, EC 4.2.1.59
   11-methyl-3-hydroxy-dodecanoyl-ACP => 11-methyl-trans-dodec-2-enoyl-ACP + Water  (cytosol)

18. 11-methyl-trans-dodec-2-enoyl-ACPNAD+ oxidoreductase (A-specific), EC 1.3.1.9
   11-methyl-trans-dodec-2-enoyl-ACP + proton + Nicotinamide adenine dinucleotide - reduced => 11-methyl-dodecanoyl-ACP + Nicotinamide adenine dinucleotide  (cytosol)
   Genes: U5E_RS12435

19. 11-methyl-dodecanoyl-ACPmalonyl-[acyl-carrier-protein] C-acyltransferase (decarboxylating), EC 2.3.1.41
   11-methyl-dodecanoyl-ACP + proton + Malonyl-[acyl-carrier protein] => 13-methyl-3-oxo-tetra-decanoyl-ACP + acyl carrier protein + Carbon dioxide  (cytosol)
   Genes: U5E_RS12300 and U5E_RS12305

20. 13-methyl-3-oxo-tetra-decanoyl-ACPNADP+ oxidoreductase, EC 1.1.1.100
   13-methyl-3-oxo-tetra-decanoyl-ACP + proton + Nicotinamide adenine dinucleotide phosphate - reduced <=> 13-methyl-3-hydroxy-tetra-decanoyl-ACP + Nicotinamide adenine dinucleotide phosphate  (cytosol)
   Genes: U5E_RS13585

21. 13-methyl-3-hydroxy-tetra-decanoyl-ACP hydro-lyase, EC 4.2.1.59
   13-methyl-3-hydroxy-tetra-decanoyl-ACP => 13-methyl-trans-tetra-dec-2-enoyl-ACP + Water  (cytosol)

22. 13-methyl-trans-tetra-dec-2-enoyl-ACPNAD+ oxidoreductase (A-specific), EC 1.3.1.9
   13-methyl-trans-tetra-dec-2-enoyl-ACP + proton + Nicotinamide adenine dinucleotide - reduced => 13-methyl-tetra-decanoyl-ACP + Nicotinamide adenine dinucleotide  (cytosol)
   Genes: U5E_RS12435

23. 13-methyl-tetra-decanoyl-ACPmalonyl-[acyl-carrier-protein] C-acyltransferase (decarboxylating), EC 2.3.1.41
   13-methyl-tetra-decanoyl-ACP + proton + Malonyl-[acyl-carrier protein] => 15-methyl-3-oxo-hexa-decanoyl-ACP + acyl carrier protein + Carbon dioxide  (cytosol)
   Genes: U5E_RS12300 and U5E_RS12305

24. 15-methyl-3-oxo-hexa-decanoyl-ACPNADP+ oxidoreductase, EC 1.1.1.100
   15-methyl-3-oxo-hexa-decanoyl-ACP + proton + Nicotinamide adenine dinucleotide phosphate - reduced <=> 15-methyl-3-hydroxy-hexa-decanoyl-ACP + Nicotinamide adenine dinucleotide phosphate  (cytosol)
   Genes: U5E_RS13585

25. 15-methyl-3-hydroxy-hexa-decanoyl-ACP hydro-lyase, EC 4.2.1.59
   15-methyl-3-hydroxy-hexa-decanoyl-ACP => 15-methyl-trans-hexa-dec-2-enoyl-ACP + Water  (cytosol)

26. 15-methyl-trans-hexa-dec-2-enoyl-ACPNAD+ oxidoreductase (A-specific), EC 1.3.1.9
   15-methyl-trans-hexa-dec-2-enoyl-ACP + proton + Nicotinamide adenine dinucleotide - reduced => 15-methyl-hexa-decanoyl-ACP + Nicotinamide adenine dinucleotide  (cytosol)
   Genes: U5E_RS12435

27. 4-methyl-3-oxo-hexanoyl-ACPmalonyl-[acyl-carrier-protein] C-acyltransferase (decarboxylating), EC 2.3.1.41
   2-methylbutanoyl-ACP,2-methylbutyryl-ACP + proton + Malonyl-[acyl-carrier protein] => 4-methyl-3-oxo-hexanoyl-ACP + acyl carrier protein + Carbon dioxide  (cytosol)
   Genes: U5E_RS12300 and U5E_RS12305

28. 4-methyl-3-oxo-hexanoyl-ACPNADP+ oxidoreductase, EC 1.1.1.100
   4-methyl-3-oxo-hexanoyl-ACP + proton + Nicotinamide adenine dinucleotide phosphate - reduced <=> 4-methyl-3-hydroxy-hexanoyl-ACP + Nicotinamide adenine dinucleotide phosphate  (cytosol)
   Genes: U5E_RS13585

29. 4-methyl-3-hydroxy-hexanoyl-ACP hydro-lyase, EC 4.2.1.59
   4-methyl-3-hydroxy-hexanoyl-ACP => 4-methyl-trans-hex-2-enoyl-ACP + Water  (cytosol)

30. 4-methyl-trans-hex-2-enoyl-ACPNAD+ oxidoreductase (A-specific), EC 1.3.1.9
   4-methyl-trans-hex-2-enoyl-ACP + proton + Nicotinamide adenine dinucleotide - reduced => 4-methyl-hexanoyl-ACP + Nicotinamide adenine dinucleotide  (cytosol)
   Genes: U5E_RS12435

31. 4-methyl-hexanoyl-ACPmalonyl-[acyl-carrier-protein] C-acyltransferase (decarboxylating), EC 2.3.1.41
   4-methyl-hexanoyl-ACP + proton + Malonyl-[acyl-carrier protein] => 6-methyl-3-oxo-octanoyl-ACP + acyl carrier protein + Carbon dioxide  (cytosol)
   Genes: U5E_RS12305 and U5E_RS12300

32. 6-methyl-3-oxo-octanoyl-ACPNADP+ oxidoreductase, EC 1.1.1.100
   6-methyl-3-oxo-octanoyl-ACP + proton + Nicotinamide adenine dinucleotide phosphate - reduced <=> 6-methyl-3-hydroxy-octanoyl-ACP + Nicotinamide adenine dinucleotide phosphate  (cytosol)
   Genes: U5E_RS13585

33. 6-methyl-3-hydroxy-octanoyl-ACP hydro-lyase, EC 4.2.1.59
   6-methyl-3-hydroxy-octanoyl-ACP => 6-methyl-trans-oct-2-enoyl-ACP + Water  (cytosol)

34. 6-methyl-trans-oct-2-enoyl-ACPNAD+ oxidoreductase (A-specific), EC 1.3.1.9
   6-methyl-trans-oct-2-enoyl-ACP + proton + Nicotinamide adenine dinucleotide - reduced => 6-methyl-octanoyl-ACP + Nicotinamide adenine dinucleotide  (cytosol)
   Genes: U5E_RS12435

35. 6-methyl-octanoyl-ACPmalonyl-[acyl-carrier-protein] C-acyltransferase (decarboxylating), EC 2.3.1.41
   6-methyl-octanoyl-ACP + proton + Malonyl-[acyl-carrier protein] => 8-methyl-3-oxo-decanoyl-ACP + acyl carrier protein + Carbon dioxide  (cytosol)
   Genes: U5E_RS12300 and U5E_RS12305

36. 8-methyl-3-oxo-decanoyl-ACPNADP+ oxidoreductase, EC 1.1.1.100
   8-methyl-3-oxo-decanoyl-ACP + proton + Nicotinamide adenine dinucleotide phosphate - reduced <=> 8-methyl-3-hydroxy-decanoyl-ACP + Nicotinamide adenine dinucleotide phosphate  (cytosol)
   Genes: U5E_RS13585

37. 8-methyl-3-hydroxy-decanoyl-ACP hydro-lyase, EC 4.2.1.59
   8-methyl-3-hydroxy-decanoyl-ACP => 8-methyl-trans-dec-2-enoyl-ACP + Water  (cytosol)

38. 8-methyl-trans-dec-2-enoyl-ACPNAD+ oxidoreductase (A-specific), EC 1.3.1.9
   8-methyl-trans-dec-2-enoyl-ACP + proton + Nicotinamide adenine dinucleotide - reduced => 8-methyl-decanoyl-ACP + Nicotinamide adenine dinucleotide  (cytosol)
   Genes: U5E_RS12435

39. 8-methyl-decanoyl-ACPmalonyl-[acyl-carrier-protein] C-acyltransferase (decarboxylating), EC 2.3.1.41
   8-methyl-decanoyl-ACP + proton + Malonyl-[acyl-carrier protein] => 10-methyl-3-oxo-dodecanoyl-ACP + acyl carrier protein + Carbon dioxide  (cytosol)
   Genes: U5E_RS12305 and U5E_RS12300

40. 10-methyl-3-oxo-dodecanoyl-ACPNADP+ oxidoreductase, EC 1.1.1.100
   10-methyl-3-oxo-dodecanoyl-ACP + proton + Nicotinamide adenine dinucleotide phosphate - reduced <=> 10-methyl-3-hydroxy-dodecanoyl-ACP + Nicotinamide adenine dinucleotide phosphate  (cytosol)
   Genes: U5E_RS13585

41. 10-methyl-3-hydroxy-dodecanoyl-ACP hydro-lyase, EC 4.2.1.59
   10-methyl-3-hydroxy-dodecanoyl-ACP => 10-methyl-trans-dodec-2-enoyl-ACP + Water  (cytosol)

42. 10-methyl-trans-dodec-2-enoyl-ACPNAD+ oxidoreductase (A-specific), EC 1.3.1.9
   10-methyl-trans-dodec-2-enoyl-ACP + proton + Nicotinamide adenine dinucleotide - reduced => 10-methyl-dodecanoyl-ACP + Nicotinamide adenine dinucleotide  (cytosol)
   Genes: U5E_RS12435

43. 10-methyl-dodecanoyl-ACPmalonyl-[acyl-carrier-protein] C-acyltransferase (decarboxylating), EC 2.3.1.41
   10-methyl-dodecanoyl-ACP + proton + Malonyl-[acyl-carrier protein] => 12-methyl-3-oxo-tetra-decanoyl-ACP + acyl carrier protein + Carbon dioxide  (cytosol)
   Genes: U5E_RS12300 and U5E_RS12305

44. 12-methyl-3-oxo-tetra-decanoyl-ACPNADP+ oxidoreductase, EC 1.1.1.100
   12-methyl-3-oxo-tetra-decanoyl-ACP + proton + Nicotinamide adenine dinucleotide phosphate - reduced <=> 12-methyl-3-hydroxy-tetra-decanoyl-ACP + Nicotinamide adenine dinucleotide phosphate  (cytosol)
   Genes: U5E_RS13585

45. 12-methyl-3-hydroxy-tetra-decanoyl-ACP hydro-lyase, EC 4.2.1.59
   12-methyl-3-hydroxy-tetra-decanoyl-ACP => 12-methyl-trans-tetra-dec-2-enoyl-ACP + Water  (cytosol)

46. 12-methyl-trans-tetra-dec-2-enoyl-ACPNAD+ oxidoreductase (A-specific), EC 1.3.1.9
   12-methyl-trans-tetra-dec-2-enoyl-ACP + proton + Nicotinamide adenine dinucleotide - reduced => 12-methyl-tetra-decanoyl-ACP + Nicotinamide adenine dinucleotide  (cytosol)
   Genes: U5E_RS12435

47. 12-methyl-tetra-decanoyl-ACPmalonyl-[acyl-carrier-protein] C-acyltransferase (decarboxylating), EC 2.3.1.41
   12-methyl-tetra-decanoyl-ACP + proton + Malonyl-[acyl-carrier protein] => 14-methyl-3-oxo-hexa-decanoyl-ACP + acyl carrier protein + Carbon dioxide  (cytosol)
   Genes: U5E_RS12305 and U5E_RS12300

48. 14-methyl-3-oxo-hexa-decanoyl-ACPNADP+ oxidoreductase, EC 1.1.1.100
   14-methyl-3-oxo-hexa-decanoyl-ACP + proton + Nicotinamide adenine dinucleotide phosphate - reduced <=> 14-methyl-3-hydroxy-hexa-decanoyl-ACP + Nicotinamide adenine dinucleotide phosphate  (cytosol)
   Genes: U5E_RS13585

49. 14-methyl-3-hydroxy-hexa-decanoyl-ACP hydro-lyase, EC 4.2.1.59
   14-methyl-3-hydroxy-hexa-decanoyl-ACP => 14-methyl-trans-hexa-dec-2-enoyl-ACP + Water  (cytosol)

50. 14-methyl-trans-hexa-dec-2-enoyl-ACPNAD+ oxidoreductase (A-specific), EC 1.3.1.9
   14-methyl-trans-hexa-dec-2-enoyl-ACP + proton + Nicotinamide adenine dinucleotide - reduced => 14-methyl-hexa-decanoyl-ACP + Nicotinamide adenine dinucleotide  (cytosol)
   Genes: U5E_RS12435

51. acyl-CoA dehydrogenase (octanoyl-CoA), reversed, EC 1.3.8.7, 1.3.8.8
   proton + Nicotinamide adenine dinucleotide - reduced + trans-Oct-2-enoyl-CoA => Nicotinamide adenine dinucleotide + Octanoyl-CoA (n-C8:0CoA)  (cytosol)
   Genes: U5E_RS05585 or U5E_RS08470

52. acyl-CoA dehydrogenase (decanoyl-CoA), reversed, EC 1.3.8.7, 1.3.8.8
   trans-Dec-2-enoyl-CoA + proton + Nicotinamide adenine dinucleotide - reduced => Decanoyl-CoA (n-C10:0CoA) + Nicotinamide adenine dinucleotide  (cytosol)
   Genes: U5E_RS05585 or U5E_RS08470

53. acyl-CoA dehydrogenase (dodecanoyl-CoA), reversed, EC 1.3.8.7, 1.3.8.8
   trans-Dodec-2-enoyl-CoA + proton + Nicotinamide adenine dinucleotide - reduced => Dodecanoyl-CoA (n-C12:0CoA) + Nicotinamide adenine dinucleotide  (cytosol)
   Genes: U5E_RS05585 or U5E_RS08470

54. acyl-CoA dehydrogenase (tetradecanoyl-CoA), reversed, EC 1.3.8.7, 1.3.8.8
   proton + Nicotinamide adenine dinucleotide - reduced + trans-Tetradec-2-enoyl-CoA => Nicotinamide adenine dinucleotide + Tetradecanoyl-CoA (n-C14:0CoA)  (cytosol)
   Genes: U5E_RS08470 or U5E_RS05585

55. acyl-CoA dehydrogenase (hexadecanoyl-CoA), irreversible, EC 1.3.8.7, 1.3.8.8
   proton + trans-Hexadec-2-enoyl-CoA + Nicotinamide adenine dinucleotide - reduced => Nicotinamide adenine dinucleotide + Palmitoyl-CoA (n-C16:0CoA)  (cytosol)
   Genes: U5E_RS08470 or U5E_RS05585

56. 10-methyl-trans-undec-2-enoyl-ACPNAD+ oxidoreductase (A-specific), EC 1.3.1.9
   10-methyl-trans-undec-2-enoyl-ACP + proton + Nicotinamide adenine dinucleotide - reduced => 10-methyl-undecanoyl-ACP + Nicotinamide adenine dinucleotide  (cytosol)
   Genes: U5E_RS12435

57. 10-methyl-undecanoyl-ACPmalonyl-[acyl-carrier-protein] C-acyltransferase (decarboxylating), EC 2.3.1.41
   10-methyl-undecanoyl-ACP + proton + Malonyl-[acyl-carrier protein] => 12-methyl-3-oxo-tridecanoyl-ACP + acyl carrier protein + Carbon dioxide  (cytosol)
   Genes: U5E_RS12300 and U5E_RS12305

58. 12-methyl-3-oxo-tridecanoyl-ACPNADP+ oxidoreductase, EC 1.1.1.100
   12-methyl-3-oxo-tridecanoyl-ACP + proton + Nicotinamide adenine dinucleotide phosphate - reduced <=> 12-methyl-3-hydroxy-tridecanoyl-ACP + Nicotinamide adenine dinucleotide phosphate  (cytosol)
   Genes: U5E_RS13585

59. 12-methyl-trans-tridec-2-enoyl-ACPNAD+ oxidoreductase (A-specific), EC 1.3.1.9
   12-methyl-trans-tridec-2-enoyl-ACP + proton + Nicotinamide adenine dinucleotide - reduced => 12-methyl-tridecanoyl-ACP + Nicotinamide adenine dinucleotide  (cytosol)
   Genes: U5E_RS12435

60. 12-methyl-tridecanoyl-ACPmalonyl-[acyl-carrier-protein] C-acyltransferase (decarboxylating), EC 2.3.1.41
   12-methyl-tridecanoyl-ACP + proton + Malonyl-[acyl-carrier protein] => 14-methyl-3-oxo-pentadecanoyl-ACP + acyl carrier protein + Carbon dioxide  (cytosol)
   Genes: U5E_RS12305 and U5E_RS12300

61. 14-methyl-3-oxo-pentadecanoyl-ACPNADP+ oxidoreductase, EC 1.1.1.100
   14-methyl-3-oxo-pentadecanoyl-ACP + proton + Nicotinamide adenine dinucleotide phosphate - reduced <=> 14-methyl-3-hydroxy-pentadecanoyl-ACP + Nicotinamide adenine dinucleotide phosphate  (cytosol)
   Genes: U5E_RS13585

62. 14-methyl-trans-pentadec-2-enoyl-ACPNAD+ oxidoreductase (A-specific), EC 1.3.1.9
   14-methyl-trans-pentadec-2-enoyl-ACP + proton + Nicotinamide adenine dinucleotide - reduced => 14-methyl-pentadecanoyl-ACP + Nicotinamide adenine dinucleotide  (cytosol)
   Genes: U5E_RS12435

63. 4-methyl-trans-pent-2-enoyl-ACPNAD+ oxidoreductase (A-specific), EC 1.3.1.9
   4-methyl-trans-pent-2-enoyl-ACP + proton + Nicotinamide adenine dinucleotide - reduced => 4-methyl-pentanoyl-ACP + Nicotinamide adenine dinucleotide  (cytosol)
   Genes: U5E_RS12435

64. 4-methyl-pentanoyl-ACPmalonyl-[acyl-carrier-protein] C-acyltransferase (decarboxylating), EC 2.3.1.41
   4-methyl-pentanoyl-ACP + proton + Malonyl-[acyl-carrier protein] => 6-methyl-3-oxo-heptanoyl-ACP + acyl carrier protein + Carbon dioxide  (cytosol)
   Genes: U5E_RS12305 and U5E_RS12300

65. 6-methyl-3-oxo-heptanoyl-ACPNADP+ oxidoreductase, EC 1.1.1.100
   6-methyl-3-oxo-heptanoyl-ACP + proton + Nicotinamide adenine dinucleotide phosphate - reduced <=> 6-methyl-3-hydroxy-heptanoyl-ACP + Nicotinamide adenine dinucleotide phosphate  (cytosol)
   Genes: U5E_RS13585

66. 6-methyl-trans-hept-2-enoyl-ACPNAD+ oxidoreductase (A-specific), EC 1.3.1.9
   6-methyl-trans-hept-2-enoyl-ACP + proton + Nicotinamide adenine dinucleotide - reduced => 6-methyl-heptanoyl-ACP + Nicotinamide adenine dinucleotide  (cytosol)
   Genes: U5E_RS12435

67. 6-methyl-heptanoyl-ACPmalonyl-[acyl-carrier-protein] C-acyltransferase (decarboxylating), EC 2.3.1.41
   6-methyl-heptanoyl-ACP + proton + Malonyl-[acyl-carrier protein] => 8-methyl-3-oxo-nonanoyl-ACP + acyl carrier protein + Carbon dioxide  (cytosol)
   Genes: U5E_RS12305 and U5E_RS12300

68. 8-methyl-3-oxo-nonanoyl-ACPNADP+ oxidoreductase, EC 1.1.1.100
   8-methyl-3-oxo-nonanoyl-ACP + proton + Nicotinamide adenine dinucleotide phosphate - reduced <=> 8-methyl-3-hydroxy-nonanoyl-ACP + Nicotinamide adenine dinucleotide phosphate  (cytosol)
   Genes: U5E_RS13585

69. 8-methyl-trans-non-2-enoyl-ACPNAD+ oxidoreductase (A-specific), EC 1.3.1.9
   8-methyl-trans-non-2-enoyl-ACP + proton + Nicotinamide adenine dinucleotide - reduced => 8-methyl-nonanoyl-ACP + Nicotinamide adenine dinucleotide  (cytosol)
   Genes: U5E_RS12435

70. 8-methyl-nonanoyl-ACPmalonyl-[acyl-carrier-protein] C-acyltransferase (decarboxylating), EC 2.3.1.41
   8-methyl-nonanoyl-ACP + proton + Malonyl-[acyl-carrier protein] => 10-methyl-3-oxo-undecanoyl-ACP + acyl carrier protein + Carbon dioxide  (cytosol)
   Genes: U5E_RS12300 and U5E_RS12305

71. 10-methyl-3-oxo-undecanoyl-ACPNADP+ oxidoreductase, EC 1.1.1.100
   10-methyl-3-oxo-undecanoyl-ACP + proton + Nicotinamide adenine dinucleotide phosphate - reduced <=> 10-methyl-3-hydroxy-undecanoyl-ACP + Nicotinamide adenine dinucleotide phosphate  (cytosol)
   Genes: U5E_RS13585

72. 2-Methylprop-2-enoyl-CoA (2-Methylbut-2-enoyl-CoA), EC 4.2.1.17
   2-methylcrotonoyl-CoA(4-) + Water <=> (2S,3S)-3-hydroxy-2-methylbutanoyl-CoA(4-)  (cytosol)
   Genes: U5E_RS08750

73. 3-hydroxyacyl-CoA dehydrogenase (2-Methylacetoacetyl-CoA), EC 1.1.1.35
   (2S,3S)-3-hydroxy-2-methylbutanoyl-CoA(4-) + Nicotinamide adenine dinucleotide <=> 2-methylacetoacetyl-CoA(4-) + proton + Nicotinamide adenine dinucleotide - reduced  (cytosol)
   Genes: U5E_RS08750 and (U5E_RS05890 or U5E_RS08750)

74. Fatty-Acid- Coenzyme A Ligase (Tetradecanoate), EC 6.2.1.3
   ATP + Coenzyme A + tetradecanoate (n-C14:0) => AMP + Diphosphate + Tetradecanoyl-CoA (n-C14:0CoA)  (cytosol)
   Genes: U5E_RS10395 or U5E_RS08490 or U5E_RS08760

75. C160 Fatty Acid Activation, EC 6.2.1.3
   ATP + Coenzyme A + Hexadecanoate (n-C16:0) => AMP + Palmitoyl-CoA (n-C16:0CoA) + Diphosphate  (cytosol)
   Genes: U5E_RS08760 or U5E_RS08490 or U5E_RS10395

76. Fatty-Acid- Coenzyme A Ligase (Hexadecenoate)
   ATP + Coenzyme A + Hexadecenoate (n-C16:1) <=> AMP + Hexadecenoyl-CoA (n-C16:1CoA) + Diphosphate  (cytosol)
   Genes: U5E_RS08760 or U5E_RS08490 or U5E_RS10395

77. C180 Fatty Acid Activation, EC 6.2.1.3
   ATP + Coenzyme A + octadecanoate (n-C18:0) => AMP + Diphosphate + Stearoyl-CoA (n-C18:0CoA)  (cytosol)
   Genes: U5E_RS10395 or U5E_RS08490 or U5E_RS08760

78. C181 Fatty Acid Activation, EC 6.2.1.3
   ATP + Coenzyme A + octadecenoate (n-C18:1) => AMP + Octadecenoyl-CoA (n-C18:1CoA) + Diphosphate  (cytosol)
   Genes: U5E_RS08490 or U5E_RS08760 or U5E_RS10395

79. fatty-acid--CoA ligase (ANTEISO15), EC 6.2.1.3
   ATP + Coenzyme A + Fatty acid (Anteiso-C15:0) <=> fa4coa,Anteiso-C15:0 CoA Anteisopentadecanoyl-CoA + AMP + Diphosphate  (cytosol)
   Genes: U5E_RS08760 or U5E_RS08490 or U5E_RS10395

80. fatty-acid--CoA ligase (ANTEISO17), EC 6.2.1.3
   ATP + Coenzyme A + Fatty acid (Anteiso-C17:0) <=> fa12coa,Anteiso-C17:0 CoA Anteisoheptadecanoyl-CoA + AMP + Diphosphate  (cytosol)
   Genes: U5E_RS08490 or U5E_RS08760 or U5E_RS10395

81. fatty-acid--CoA ligase (ISO14), EC 6.2.1.3
   ATP + Coenzyme A + Fatty acid (Iso-C14:0) <=> AMP + fa1coa,Iso-C14:0 CoA Isotetradecanoyl-CoA + Diphosphate  (cytosol)
   Genes: U5E_RS10395 or U5E_RS08760 or U5E_RS08490

82. fatty-acid--CoA ligase (ISO15), EC 6.2.1.3
   ATP + Coenzyme A + Fatty acid (Iso-C15:0) <=> AMP + fa3coa,Iso-C15:0 CoA Isopentadecanoyl-CoA + Diphosphate  (cytosol)
   Genes: U5E_RS10395 or U5E_RS08760 or U5E_RS08490

83. fatty-acid--CoA ligase (ISO16), EC 6.2.1.3
   ATP + Coenzyme A + Fatty acid (iso-C16:0) <=> AMP + fa6coa,Iso-C16:0 CoA Isohexadecanoyl-CoA + Diphosphate  (cytosol)
   Genes: U5E_RS10395 or U5E_RS08490 or U5E_RS08760

84. fatty-acid--CoA ligase (ISO17), EC 6.2.1.3
   ATP + Coenzyme A + Fatty acid (Iso-C17:0) <=> AMP + fa11coa, Iso-C17:0 CoA Isoheptadecanoyl-CoA + Diphosphate  (cytosol)
   Genes: U5E_RS08490 or U5E_RS08760 or U5E_RS10395

85. 3-hydroxyacyl-CoA dehydrogenase (acetoacetyl-CoA), EC 1.1.1.35
   Acetoacetyl-CoA + proton + Nicotinamide adenine dinucleotide - reduced <=> (S)-3-hydroxybutanoyl-CoA(4-) + Nicotinamide adenine dinucleotide  (cytosol)
   Genes: (U5E_RS08750 or U5E_RS05890) and U5E_RS08750

86. 3-hydroxyacyl-CoA dehydrogenase (3-oxohexanoyl-CoA), EC 1.1.1.35
   3-Oxohexanoyl-CoA + proton + Nicotinamide adenine dinucleotide - reduced <=> (S)-3-Hydroxyhexanoyl-CoA + Nicotinamide adenine dinucleotide  (cytosol)
   Genes: (U5E_RS05890 or U5E_RS08750) and U5E_RS08750

87. 3-hydroxyacyl-CoA dehydrogenase (3-oxooctanoyl-CoA), EC 1.1.1.35
   3-Oxooctanoyl-CoA + proton + Nicotinamide adenine dinucleotide - reduced <=> (S)-3-Hydroxyoctanoyl-CoA + Nicotinamide adenine dinucleotide  (cytosol)
   Genes: (U5E_RS08750 or U5E_RS05890) and U5E_RS08750

88. 3-hydroxyacyl-CoA dehydrogenase (3-oxodecanoyl-CoA), EC 1.1.1.35
   3-Oxodecanoyl-CoA + proton + Nicotinamide adenine dinucleotide - reduced <=> (S)-3-Hydroxydecanoyl-CoA + Nicotinamide adenine dinucleotide  (cytosol)
   Genes: U5E_RS08750 and (U5E_RS08750 or U5E_RS05890)

89. 3-hydroxyacyl-CoA dehydrogenase (3-oxododecanoyl-CoA), EC 1.1.1.35
   3-Oxododecanoyl-CoA + proton + Nicotinamide adenine dinucleotide - reduced <=> (S)-3-Hydroxydodecanoyl-CoA + Nicotinamide adenine dinucleotide  (cytosol)
   Genes: U5E_RS08750 and (U5E_RS05890 or U5E_RS08750)

90. 3-hydroxyacyl-CoA dehydrogenase (3-oxotetradecanoyl-CoA), EC 1.1.1.35
   3-Oxotetradecanoyl-CoA + proton + Nicotinamide adenine dinucleotide - reduced <=> (S)-3-Hydroxytetradecanoyl-CoA + Nicotinamide adenine dinucleotide  (cytosol)
   Genes: (U5E_RS05890 or U5E_RS08750) and U5E_RS08750

91. 3-hydroxyacyl-CoA dehydrogenase (3-oxohexadecanoyl-CoA), EC 1.1.1.35
   3-oxopalmitoyl-CoA(4-) + proton + Nicotinamide adenine dinucleotide - reduced <=> (S)-3-Hydroxyhexadecanoyl-CoA + Nicotinamide adenine dinucleotide  (cytosol)
   Genes: (U5E_RS08750 or U5E_RS05890) and U5E_RS08750

92. 3-hydroxyadipyl-CoA dehydrogenase (NADH), EC 1.1.1.35
   (3S)-3-Hydroxyadipyl-CoA + Nicotinamide adenine dinucleotide => proton + Nicotinamide adenine dinucleotide - reduced + 3-Oxoadipyl-CoA  (cytosol)
   Genes: U5E_RS08750 and (U5E_RS08750 or U5E_RS05890)

93. beta-ketoacyl-ACP synthase, EC 2.3.1.41
   Acetyl-ACP + proton + Malonyl-[acyl-carrier protein] => acyl carrier protein + Acetoacetyl-ACP + Carbon dioxide  (cytosol)
   Genes: U5E_RS12305 and U5E_RS12300

94. 3-oxoacyl-[acyl-carrier-protein] reductase (n-C4:0), EC 1.1.1.100
   Acetoacetyl-ACP + proton + Nicotinamide adenine dinucleotide phosphate - reduced <=> (3R)-3-Hydroxyacyl-[acyl-carrier protein] + Nicotinamide adenine dinucleotide phosphate  (cytosol)
   Genes: U5E_RS13585

95. 3-hydroxyacyl-[acyl-carrier-protein] dehydratase (n-C4:0), EC 4.2.1.59
   (3R)-3-Hydroxyacyl-[acyl-carrier protein] => But-2-enoyl-[acyl-carrier protein] + Water  (cytosol)

96. enoyl-[acyl-carrier-protein] reductase (NADH) (n-C4:0), EC 1.3.1.9
   But-2-enoyl-[acyl-carrier protein] + proton + Nicotinamide adenine dinucleotide - reduced => Butyryl-ACP (n-C4:0ACP) + Nicotinamide adenine dinucleotide  (cytosol)
   Genes: U5E_RS12435

97. 3-oxoacyl-[acyl-carrier-protein] synthase (n-C6:0), EC 2.3.1.41
   Butyryl-ACP (n-C4:0ACP) + proton + Malonyl-[acyl-carrier protein] => 3-Oxohexanoyl-[acyl-carrier protein] + acyl carrier protein + Carbon dioxide  (cytosol)
   Genes: U5E_RS12300 and U5E_RS12305

98. 3-oxoacyl-[acyl-carrier-protein] reductase (n-C6:0), EC 1.1.1.100
   3-Oxohexanoyl-[acyl-carrier protein] + proton + Nicotinamide adenine dinucleotide phosphate - reduced <=> (R)-3-Hydroxyhexanoyl-[acyl-carrier protein] + Nicotinamide adenine dinucleotide phosphate  (cytosol)
   Genes: U5E_RS13585

99. 3-hydroxyacyl-[acyl-carrier-protein] dehydratase (n-C6:0), EC 4.2.1.59
   (R)-3-Hydroxyhexanoyl-[acyl-carrier protein] => Water + trans-Hex-2-enoyl-[acyl-carrier protein]  (cytosol)

100. enoyl-[acyl-carrier-protein] reductase (NADH) (n-C6:0), EC 1.3.1.9
   proton + Nicotinamide adenine dinucleotide - reduced + trans-Hex-2-enoyl-[acyl-carrier protein] => Hexanoyl-ACP (n-C6:0ACP) + Nicotinamide adenine dinucleotide  (cytosol)
   Genes: U5E_RS12435

101. 3-oxoacyl-[acyl-carrier-protein] synthase (n-C8:0), EC 2.3.1.41
   proton + Hexanoyl-ACP (n-C6:0ACP) + Malonyl-[acyl-carrier protein] => 3-Oxooctanoyl-[acyl-carrier protein] + acyl carrier protein + Carbon dioxide  (cytosol)
   Genes: U5E_RS12305 and U5E_RS12300

102. 3-oxoacyl-[acyl-carrier-protein] reductase (n-C8:0), EC 1.1.1.100
   3-Oxooctanoyl-[acyl-carrier protein] + proton + Nicotinamide adenine dinucleotide phosphate - reduced <=> (R)-3-Hydroxyoctanoyl-[acyl-carrier protein] + Nicotinamide adenine dinucleotide phosphate  (cytosol)
   Genes: U5E_RS13585

103. 3-hydroxyacyl-[acyl-carrier-protein] dehydratase (n-C8:0), EC 4.2.1.59
   (R)-3-Hydroxyoctanoyl-[acyl-carrier protein] => Water + trans-Oct-2-enoyl-[acyl-carrier protein]  (cytosol)

104. enoyl-[acyl-carrier-protein] reductase (NADH) (n-C8:0), EC 1.3.1.9
   proton + Nicotinamide adenine dinucleotide - reduced + trans-Oct-2-enoyl-[acyl-carrier protein] => Nicotinamide adenine dinucleotide + Octanoyl-ACP (n-C8:0ACP)  (cytosol)
   Genes: U5E_RS12435

105. 3-oxoacyl-[acyl-carrier-protein] synthase (n-C10:0), EC 2.3.1.41
   proton + Malonyl-[acyl-carrier protein] + Octanoyl-ACP (n-C8:0ACP) => 3-Oxodecanoyl-[acyl-carrier protein] + acyl carrier protein + Carbon dioxide  (cytosol)
   Genes: U5E_RS12300 and U5E_RS12305

106. 3-oxoacyl-[acyl-carrier-protein] reductase (n-C10:0), EC 1.1.1.100
   3-Oxodecanoyl-[acyl-carrier protein] + proton + Nicotinamide adenine dinucleotide phosphate - reduced <=> (R)-3-Hydroxydecanoyl-[acyl-carrier protein] + Nicotinamide adenine dinucleotide phosphate  (cytosol)
   Genes: U5E_RS13585

107. 3-hydroxyacyl-[acyl-carrier-protein] dehydratase (n-C10:0), EC 4.2.1.59
   (R)-3-Hydroxydecanoyl-[acyl-carrier protein] => Water + trans-Dec-2-enoyl-[acyl-carrier protein]  (cytosol)

108. enoyl-[acyl-carrier-protein] reductase (NADH) (n-C10:0), EC 1.3.1.9
   proton + Nicotinamide adenine dinucleotide - reduced + trans-Dec-2-enoyl-[acyl-carrier protein] => Decanoyl-ACP (n-C10:0ACP) + Nicotinamide adenine dinucleotide  (cytosol)
   Genes: U5E_RS12435

109. 3-oxoacyl-[acyl-carrier-protein] synthase (n-C12:0), EC 2.3.1.41
   Decanoyl-ACP (n-C10:0ACP) + proton + Malonyl-[acyl-carrier protein] => 3-Oxododecanoyl-[acyl-carrier protein] + acyl carrier protein + Carbon dioxide  (cytosol)
   Genes: U5E_RS12300 and U5E_RS12305

110. 3-oxoacyl-[acyl-carrier-protein] reductase (n-C12:0), EC 1.1.1.100
   3-Oxododecanoyl-[acyl-carrier protein] + proton + Nicotinamide adenine dinucleotide phosphate - reduced <=> (R)-3-Hydroxydodecanoyl-[acyl-carrier protein] + Nicotinamide adenine dinucleotide phosphate  (cytosol)
   Genes: U5E_RS13585

111. 3-hydroxyacyl-[acyl-carrier-protein] dehydratase (n-C12:0), EC 4.2.1.59
   (R)-3-Hydroxydodecanoyl-[acyl-carrier protein] => Water + trans-Dodec-2-enoyl-[acyl-carrier protein]  (cytosol)

112. enoyl-[acyl-carrier-protein] reductase (NADH) (n-C12:0), EC 1.3.1.9
   proton + Nicotinamide adenine dinucleotide - reduced + trans-Dodec-2-enoyl-[acyl-carrier protein] => Dodecanoyl-ACP (n-C12:0ACP) + Nicotinamide adenine dinucleotide  (cytosol)
   Genes: U5E_RS12435

113. 3-oxoacyl-[acyl-carrier-protein] synthase (n-C14:0), EC 2.3.1.41
   Dodecanoyl-ACP (n-C12:0ACP) + proton + Malonyl-[acyl-carrier protein] => 3-Oxotetradecanoyl-[acyl-carrier protein] + acyl carrier protein + Carbon dioxide  (cytosol)
   Genes: U5E_RS12300 and U5E_RS12305

114. 3-oxoacyl-[acyl-carrier-protein] reductase (n-C14:0), EC 1.1.1.100
   3-Oxotetradecanoyl-[acyl-carrier protein] + proton + Nicotinamide adenine dinucleotide phosphate - reduced <=> (R)-3-Hydroxytetradecanoyl-[acyl-carrier protein] + Nicotinamide adenine dinucleotide phosphate  (cytosol)
   Genes: U5E_RS13585

115. 3-hydroxyacyl-[acyl-carrier-protein] dehydratase (n-C14:0), EC 4.2.1.59
   (R)-3-Hydroxytetradecanoyl-[acyl-carrier protein] => Water + trans-Tetradec-2-enoyl-[acyl-carrier protein]  (cytosol)

116. enoyl-[acyl-carrier-protein] reductase (NADH) (n-C14:0), EC 1.3.1.9
   proton + Nicotinamide adenine dinucleotide - reduced + trans-Tetradec-2-enoyl-[acyl-carrier protein] => Myristoyl-ACP (n-C14:0ACP) + Nicotinamide adenine dinucleotide  (cytosol)
   Genes: U5E_RS12435

117. 3-oxoacyl-[acyl-carrier-protein] synthase (n-C16:0), EC 2.3.1.41
   proton + Malonyl-[acyl-carrier protein] + Myristoyl-ACP (n-C14:0ACP) => 3-Oxohexadecanoyl-[acyl-carrier protein] + acyl carrier protein + Carbon dioxide  (cytosol)
   Genes: U5E_RS12305 and U5E_RS12300

118. 3-oxoacyl-[acyl-carrier-protein] reductase (n-C16:0), EC 1.1.1.100
   3-Oxohexadecanoyl-[acyl-carrier protein] + proton + Nicotinamide adenine dinucleotide phosphate - reduced <=> R-3-hydroxypalmitoyl-[acyl-carrier protein] + Nicotinamide adenine dinucleotide phosphate  (cytosol)
   Genes: U5E_RS13585

119. 3-hydroxyacyl-[acyl-carrier-protein] dehydratase (n-C16:0), EC 4.2.1.59
   R-3-hydroxypalmitoyl-[acyl-carrier protein] => Water + trans-Hexadec-2-enoyl-[acyl-carrier protein]  (cytosol)

120. enoyl-[acyl-carrier-protein] reductase (NADH) (n-C16:0), EC 1.3.1.9
   proton + Nicotinamide adenine dinucleotide - reduced + trans-Hexadec-2-enoyl-[acyl-carrier protein] => Nicotinamide adenine dinucleotide + Palmitoyl-ACP (n-C16:0ACP)  (cytosol)
   Genes: U5E_RS12435

121. 3-oxoacyl-[acyl-carrier-protein] synthase (n-C18:0), EC 2.3.1.41
   proton + Malonyl-[acyl-carrier protein] + Palmitoyl-ACP (n-C16:0ACP) => 3-Oxooctadecanoyl-[acyl-carrier protein] + acyl carrier protein + Carbon dioxide  (cytosol)
   Genes: U5E_RS12300 and U5E_RS12305

122. 3-oxoacyl-[acyl-carrier-protein] reductase (n-C18:0), EC 1.1.1.100
   3-Oxooctadecanoyl-[acyl-carrier protein] + proton + Nicotinamide adenine dinucleotide phosphate - reduced <=> (R)-3-Hydroxyoctadecanoyl-[acyl-carrier protein] + Nicotinamide adenine dinucleotide phosphate  (cytosol)
   Genes: U5E_RS13585

123. 3-hydroxyacyl-[acyl-carrier-protein] dehydratase (n-C18:0), EC 4.2.1.59
   (R)-3-Hydroxyoctadecanoyl-[acyl-carrier protein] => Water + trans-octadec-2-enoyl-[acyl-carrier protein]  (cytosol)

124. enoyl-[acyl-carrier-protein] reductase (NADH) (n-C18:0), EC 1.3.1.9
   proton + Nicotinamide adenine dinucleotide - reduced + trans-octadec-2-enoyl-[acyl-carrier protein] => Nicotinamide adenine dinucleotide + Octadecanoyl-ACP (n-C18:0ACP)  (cytosol)
   Genes: U5E_RS12435

Subsystem: Fatty acid synthesis